Phosphatidylcholine Biosynthesis PC(20:2(11Z,14Z)/22:4(7Z,10Z,13Z,16Z)) (SMP0087067, PW088086)

Organism: Rattus norvegicus
Category: Metabolic

Summary
Phosphatidylcholines (PC) are a class of phospholipids that incorporate a phosphocholine headgroup into a diacylglycerol backbone. They are the most abundant phospholipid in eukaryotic cell membranes and has both structural and signalling roles. In eukaryotes, there exist two phosphatidylcholine biosynthesis pathways: the Kennedy pathway and the methylation pathway. The Kennedy pathway begins with the direct phosphorylation of free choline into phosphocholine followed by conversion into CDP-choline and subsequently phosphatidylcholine. It is the major synthesis route in animals. The methylation pathway involves the 3 successive methylations of phosphatidylethanolamine to form phosphatidylcholine. The first reaction of the Kennedy pathway involves the cytosol-localized enzyme choline/ethanolamine kinase catalyzing the conversion of choline into phosphocholine. Second, choline-phosphate cytidylyltransferase, localized to the endoplasmic reticulum membrane, catalyzes the conversion of phosphocholine to CDP-choline. Last, choline/ethanolaminephosphotransferase catalyzes phosphatidylcholine biosynthesis from CDP-choline. It requires either magnesium or manganese ions as cofactors. A parallel Kennedy pathway forms phosphatidylethanolamine from ethanolamine - the only difference being a different enzyme, ethanolamine-phosphate cytidylyltransferase, catalyzing the second step. Phosphatidylethanolamine is also synthesized from phosphatidylserine in the mitochondrial membrane by phosphatidylserine decarboxylase. Phosphatidylethanolamine funnels into the methylation pathway in which phosphatidylethanolamine N-methyltransferase (PEMT) then catalyzes three sequential N-methylation steps to convert phosphatidylethanolamine to phosphatidylcholine. PEMT uses S-adenosyl-L-methionine as a methyl donor.

Reactions
1. PS(20:2(11Z,14Z)/22:4(7Z,10Z,13Z,16Z)) => PE(20:2(11Z,14Z)/22:4(7Z,10Z,13Z,16Z)) + Carbon dioxide; enzyme: Phosphatidylserine decarboxylase proenzyme, mitochondrial (Pisd)
2. Transport: PE(20:2(11Z,14Z)/22:4(7Z,10Z,13Z,16Z)) [Endoplasmic Reticulum Membrane] => PE(20:2(11Z,14Z)/22:4(7Z,10Z,13Z,16Z)) [Mitochondrial membrane]
3. Transport: PE(20:2(11Z,14Z)/22:4(7Z,10Z,13Z,16Z)) [Mitochondrial Inner Membrane] => PE(20:2(11Z,14Z)/22:4(7Z,10Z,13Z,16Z)) [Mitochondrial membrane]
4. PE(20:2(11Z,14Z)/22:4(7Z,10Z,13Z,16Z)) + S-Adenosylmethionine => S-Adenosylhomocysteine + PE-NMe(20:2(11Z,14Z)/22:4(7Z,10Z,13Z,16Z)); enzyme: Phosphatidylethanolamine N-methyltransferase (Pemt)
5. S-Adenosylmethionine + PE-NMe(20:2(11Z,14Z)/22:4(7Z,10Z,13Z,16Z)) => S-Adenosylhomocysteine + PE-NMe2(20:2(11Z,14Z)/22:4(7Z,10Z,13Z,16Z)); enzyme: Phosphatidylethanolamine N-methyltransferase (Pemt); EC 2.1.1.71
6. PE-NMe2(20:2(11Z,14Z)/22:4(7Z,10Z,13Z,16Z)) + S-Adenosylmethionine => PC(20:2(11Z,14Z)/22:4(7Z,10Z,13Z,16Z)) + S-Adenosylhomocysteine; enzyme: Phosphatidylethanolamine N-methyltransferase (Pemt); EC 2.1.1.71
7. Transport: PC(20:2(11Z,14Z)/22:4(7Z,10Z,13Z,16Z)) [Endoplasmic Reticulum Membrane] => PC(20:2(11Z,14Z)/22:4(7Z,10Z,13Z,16Z)) [Mitochondrial membrane]
8. Ethanolamine + Adenosine triphosphate => Adenosine diphosphate + Hydrogen Ion + O-Phosphoethanolamine; enzyme: Choline/ethanolamine kinase (Chka); EC 2.7.1.82
9. Cytidine triphosphate + O-Phosphoethanolamine => CDP-Ethanolamine + Pyrophosphate; enzyme: Ethanolamine-phosphate cytidylyltransferase (Pcyt2); EC 2.7.7.14
10. CDP-Ethanolamine + DG(20:2(11Z,14Z)/22:4(7Z,10Z,13Z,16Z)/0:0) => Cytidine monophosphate + PE(20:2(11Z,14Z)/22:4(7Z,10Z,13Z,16Z)); enzyme: Cholinephosphotransferase 1 (Chpt1)
11. Choline + Adenosine triphosphate => Adenosine diphosphate + Phosphorylcholine; enzyme: Choline/ethanolamine kinase (Chka)
12. Cytidine triphosphate + Phosphorylcholine => CDP-Choline + Pyrophosphate; enzyme: Choline-phosphate cytidylyltransferase (Pcyt1a); EC 2.7.7.15
13. DG(20:2(11Z,14Z)/22:4(7Z,10Z,13Z,16Z)/0:0) + CDP-Choline => Cytidine monophosphate + PC(20:2(11Z,14Z)/22:4(7Z,10Z,13Z,16Z)) + Hydrogen Ion; enzyme: Cholinephosphotransferase 1 (Chpt1)

Proteins
Phosphatidylethanolamine N-methyltransferase (Pemt, Q08388); Phosphatidylserine decarboxylase proenzyme, mitochondrial (Pisd, D3ZAW2); Choline-phosphate cytidylyltransferase A (Pcyt1a, P19836); Ethanolamine-phosphate cytidylyltransferase (Pcyt2, O88637); Choline kinase alpha (Chka, Q01134); Cholinephosphotransferase 1 (Chpt1, Q66H21)

Metabolites
Adenosine diphosphate; Adenosine triphosphate; CDP-Choline; CDP-Ethanolamine; Carbon dioxide; Choline; Cytidine monophosphate; Cytidine triphosphate; DG(20:2(11Z,14Z)/22:4(7Z,10Z,13Z,16Z)/0:0); Ethanolamine; Hydrogen Ion; O-Phosphoethanolamine; PC(20:2(11Z,14Z)/22:4(7Z,10Z,13Z,16Z)); PE(20:2(11Z,14Z)/22:4(7Z,10Z,13Z,16Z)); PE-NMe(20:2(11Z,14Z)/22:4(7Z,10Z,13Z,16Z)); PE-NMe2(20:2(11Z,14Z)/22:4(7Z,10Z,13Z,16Z)); PS(20:2(11Z,14Z)/22:4(7Z,10Z,13Z,16Z)); Phosphorylcholine; Pyrophosphate; S-Adenosylhomocysteine; S-Adenosylmethionine